D-Glutamine and D-glutamate metabolism in Streptococcus suis (strain 05ZYH33)
Subsystem of Path2Models BMID000000141625, a genome-scale metabolic model of Streptococcus suis (strain 05ZYH33). It holds 6 reactions and 13 genes.
The model assigns no subsystems; reactions are grouped by the KEGG pathway of their KEGG reaction, so a group may be only a fragment of its pathway. Arrows are two-way because the pipeline did not curate directions.

reaction | equation | compartment | EC | gene rule | PMID
UDP-N-acetylmuramoyl-L-alanine:D-glutamate ligase(ADP-forming) | H(+) + ADP + phosphate + UDP-N-acetylmuramoyl-L-alanyl-D-glutamate(4-) <=> UDP-N-acetylmuramoyl-L-alaninate(3-) + ATP + D-glutamate | intracellular | 6.3.2.9 | SSU05_0476 or MetaCyc_GHI8_536_MONOMER | -
glutamate racemase | L-glutamate <=> D-glutamate | intracellular | 5.1.1.3 | SSU05_1706 or MetaCyc_GHI8_1766_MONOMER | -
UDP-N-acetylmuramate:L-alanine ligase (ADP-forming) | H(+) + UDP-N-acetylmuramoyl-L-alaninate(3-) + ADP + phosphate <=> ATP + L-alanine zwitterion + UDP-N-acetyl-alpha-D-muramate | intracellular | 6.3.2.8 | SSU05_1720 or MetaCyc_GHI8_1780_MONOMER | -
L-Glutamine amidohydrolase | H2O + L-glutamine zwitterion <=> NH4(+) + L-glutamate | intracellular | 1.4.1.13, 1.4.7.1, 3.5.1.2, 3.5.1.38, 4.3.3.6, 6.3.5.4, 6.3.5.5 | SSU05_0160 or MetaCyc_GHI8_956_MONOMER or MetaCyc_GHI8_972_MONOMER or MetaCyc_GHI8_851_MONOMER or MetaCyc_GHI8_852_MONOMER | -
L-Glutamate:NADP+ oxidoreductase (deaminating) | H2O + NADP(+) + L-glutamate <=> H(+) + NH4(+) + 2-oxoglutarate + NADPH | intracellular | 1.4.1.13, 1.4.1.2, 1.4.1.3, 1.4.1.4 | SSU05_0252 or MetaCyc_GHI8_314_MONOMER | -
L-glutamate:NAD+ oxidoreductase (deaminating) | H2O + NAD(+) + L-glutamate <=> H(+) + NADH(2-) + NH4(+) + 2-oxoglutarate | intracellular | 1.4.1.2, 1.4.1.3, 1.4.1.4 | SSU05_0252 | -